459_or_mb1_mdr_rdr_dp_mb2_lib_bz_fix (JorgeAEP/JorgeEspejel_MasterThesis): Pyruvate metabolism
Organism: an organism or community that the file does not name
20 reactions and 32 genes.
The model file names no subsystems; reactions are grouped by the subsystem or pathway that their identifiers have in BiGG, VMH, KEGG or MetaCyc, so a group may be only a fragment of its pathway.

reaction | equation | compartment | EC | gene rule | PMID
AADb | Acetate + ATP <-> Diphosphate + Acetyl-adenylate | cytosol | - | FOINLA_01829 or FOINLA_02549 | -
AADa | Coenzyme A + Acetyl-adenylate <-> Acetyl-CoA + AMP | cytosol | - | FOINLA_01829 or FOINLA_02549 | -
Phosphotransacetylase | Acetyl-CoA + Phosphate <-> Acetyl phosphate + Coenzyme A | cytosol | 2.3.1.8 | FOINLA_00513 or FOINLA_04552 or FOINLA_07335 | -
Acetate kinase | Acetate + ATP <-> Acetyl phosphate + ADP | cytosol | 2.7.2.1, 2.7.2.15 | FOINLA_00512 | -
2-alpha-Hydroxyethylthiamine diphosphate lipoamide | Lipoamide + Hydroxy ethyl Thiamin diphosphate <-> Thiamine diphosphate + S-Acetyldihydrolipoamide | cytosol | - | FOINLA_07246 | -
Acetyl-CoA synthetase | Acetate + ATP + Coenzyme A -> Acetyl-CoA + AMP + Diphosphate | cytosol | 6.2.1.1 | FOINLA_01829 or FOINLA_02549 or FOINLA_03307 or FOINLA_05183 | -
Alcohol dehydrogenase (L-lactaldehyde) | L-Lactaldehyde + Nicotinamide adenine dinucleotide <-> H+ + Methylglyoxal + Nicotinamide adenine dinucleotide - reduced | cytosol | 1.1.1.21, 1.1.1.6, 1.1.1.78 | FOINLA_01395 or FOINLA_04074 | -
GLYCS_I | Reduced glutathione + Methylglyoxal -> (R)-S-Lactoylglutathione | cytosol | - | FOINLA_05289 or FOINLA_05676 or FOINLA_04272 or FOINLA_06054 or FOINLA_06880 | -
GLYCS_II | H2O + (R)-S-Lactoylglutathione -> Reduced glutathione + H+ + L-Lactate | cytosol | - | FOINLA_02063 | -
D-Lactaldehyde NAD+ oxidoreductase (glutathione-formylating) | Reduced glutathione + D-Lactaldehyde + Nicotinamide adenine dinucleotide <-> H+ + (R)-S-Lactoylglutathione + Nicotinamide adenine dinucleotide - reduced | cytosol | - | FOINLA_01690 or FOINLA_04074 | -
MLG | Reduced glutathione + H+ + Methylglyoxal -> S-lactoyl-glutathione | cytosol | - | FOINLA_05402 or FOINLA_06880 | -
SLGH | H2O + S-lactoyl-glutathione -> Reduced glutathione + 2 H+ + D-Lactate | cytosol | - | FOINLA_05289 | -
D-lactate dehydrogenase | D-Lactate + Nicotinamide adenine dinucleotide <-> H+ + Nicotinamide adenine dinucleotide - reduced + Pyruvate | cytosol | 1.1.1.28 | FOINLA_05043 | -
Lactate racemase | L-Lactate <-> D-Lactate | cytosol | 5.1.2.1 | - | -
L LACD | L-Lactate + 2 Ferricytochrome c C42H52FeN8O6S2 -> Pyruvate + 2 Ferrocytochrome c C42H53FeN8O6S2 + 2 H+ | cytosol | - | - | -
Aldose reductase (acetol) | Acetol cytosol + H+ + Nicotinamide adenine dinucleotide phosphate - reduced -> (S)-Propane-1,2-diol + Nicotinamide adenine dinucleotide phosphate | cytosol | - | - | -
Sodium transport out via ABC system | ATP [cytosol] + H2O [cytosol] + Sodium [cytosol] -> ADP [cytosol] + H+ [cytosol] + Sodium [extracellular space] + Phosphate [cytosol] | several | 3.6.3.15, 3.6.3.7 | FOINLA_07209 | -
Oxaloacetate decarboxylase | H+ + Oxaloacetate -> CO2 + Pyruvate | cytosol | 1.1.1.38, 1.1.1.40, 4.1.1.3 | FOINLA_02119 | -
Alcohol dehydrogenase  reverse rxn  acetaldehyde   ethanol | Acetaldehyde + H+ + Nicotinamide adenine dinucleotide - reduced <-> Ethanol + Nicotinamide adenine dinucleotide | cytosol | 1.1.1.1, 1.1.1.71 | FOINLA_00027 or FOINLA_00121 or FOINLA_01887 or FOINLA_02078 or FOINLA_04074 or FOINLA_05133 | -
Alcohol dehydrogenase (ethanol) | Ethanol + Nicotinamide adenine dinucleotide <-> Acetaldehyde + H+ + Nicotinamide adenine dinucleotide - reduced | cytosol | 1.1.1.1, 1.1.1.71 | FOINLA_00121 or FOINLA_00454 or FOINLA_01075 or FOINLA_01146 or FOINLA_01690 or FOINLA_03355 or FOINLA_04074 or FOINLA_05133 or FOINLA_05881 | -

Genes: FOINLA_01829, FOINLA_02549, FOINLA_00512, FOINLA_07246, FOINLA_03307, FOINLA_05183, FOINLA_01395, FOINLA_04074, FOINLA_00027, FOINLA_00121, FOINLA_01887, FOINLA_02078, FOINLA_05133, FOINLA_00454, FOINLA_01075, FOINLA_01146, FOINLA_01690, FOINLA_03355, FOINLA_05881, FOINLA_05289, FOINLA_05676, FOINLA_04272, FOINLA_06054, FOINLA_06880, FOINLA_02063, FOINLA_05043, FOINLA_05402, FOINLA_07209, FOINLA_02119, FOINLA_00513, FOINLA_04552, FOINLA_07335